Methylocella (SergioBordel/ModelsMethanotrophs): Nicotinate and nicotinamide metabolism
Organism: an organism or community that the file does not name
11 reactions and 9 genes.
The model file names no subsystems; reactions are grouped by the subsystem or pathway that their identifiers have in BiGG, VMH, KEGG or MetaCyc, so a group may be only a fragment of its pathway.

1. NADPH:NAD+ oxidoreductase (B-specific) (rxn00083_c0), EC 1.6.1.1, 1.6.1.2, 1.6.1.3
   NAD + NADPH -> NADH + NADP  (cytosol_0)
   Genes: 6666666_._455589_._peg_._3760 or 6666666_._455589_._peg_._3759 or 6666666_._455589_._peg_._3758

2. L aspartate oxygen oxidoreductase (rxn00338_c0), EC 1.4.3.16
   O2 + L-Aspartate -> H2O2 + H+ + Iminoaspartate  (cytosol_0)
   Genes: 6666666_._455589_._peg_._342

3. glycerone phosphate iminosuccinate alkyltransferase cyclizing (rxn02988_c0), EC 2.5.1.72
   Glycerone-phosphate + Iminoaspartate -> 2 H2O + Phosphate + Quinolinate  (cytosol_0)
   Genes: 6666666_._455589_._peg_._341

4. Nicotinate nucleotide pyrophosphate phosphoribosyltransferase carboxylating (rxn02402_c0), EC 2.4.2.19
   H+ + PRPP + Quinolinate -> CO2 + PPi + Nicotinate ribonucleotide  (cytosol_0)

5. ATP:nicotinamide-nucleotide adenylyltransferase (rxn02155_c0), EC 2.7.7.1, 2.7.7.18
   ATP + Nicotinate ribonucleotide <-> PPi + Deamido-NAD  (cytosol_0)
   Genes: 6666666_._455589_._peg_._3782

6. Deamido-NAD+:L-glutamine amido-ligase (AMP-forming) (rxn00190_c0), EC 6.3.5.1
   H2O + ATP + L-Glutamine + Deamido-NAD -> NAD + PPi + AMP + L-Glutamate + 2 H+  (cytosol_0)

7. deamido NAD plus ammonia ligase AMP forming (rxn00138_c0), EC 6.3.1.5, 6.3.5.1
   ATP + NH3 + Deamido-NAD -> NAD + PPi + AMP + 2 H+  (cytosol_0)
   Genes: 6666666_._455589_._peg_._140

8. Nicotinate D ribonucleotide diphosphate phosphoribosyltransferase (rxn01265_c0), EC 2.4.2.11
   PPi + Nicotinate ribonucleotide <-> PRPP + Niacin  (cytosol_0)

9. ATP:N-ribosylnicotinamide 5'-phosphotransferase (rxn01671_c0), EC 2.7.1.22
   ATP + N-Ribosylnicotinamide <-> ADP + H+ + Nicotinamide ribonucleotide  (cytosol_0)
   Genes: 6666666_._455589_._peg_._776

10. ATP:nicotinamide-nucleotide adenylyltransferase (rxn00105_c0), EC 2.7.7.1, 2.7.7.18
   ATP + Nicotinamide ribonucleotide <-> NAD + PPi  (cytosol_0)
   Genes: 6666666_._455589_._peg_._3782

11. ATP:NAD+ 2'-phosphotransferase (rxn00077_c0), EC 2.7.1.23
   ATP + NAD <-> NADP + ADP + H+  (cytosol_0)
   Genes: 6666666_._455589_._peg_._2617